Lysine metabolism in an organism or community that the file does not name
Subsystem of SRR9220338.asm1 (Gibbons-Lab/2021_microbiome_course_data), a genome-scale metabolic model of an organism or community that the file does not name. It holds 11 reactions and 11 genes.
The model file names no subsystems; reactions are grouped by the subsystem or pathway that their identifiers have in BiGG, VMH, KEGG or MetaCyc, so a group may be only a fragment of its pathway.

1. 5-aminopentanoate:2-oxoglutarate aminotransferase (APTNAT), EC 2.6.1.48
   5-Aminopentanoate + 2-Oxoglutarate <=> L-Glutamate + 5-Oxopentanoate  (cytosol)
   Genes: k141_34_5
   Rhea 10212, 10213; KEGG R02274; MetaNetX MNXR95904

2. Glutarate-semialdehyde:NAD+ oxidoreductase (OXPTNDH), EC 1.2.1.20
   H2O + Nicotinamide adenine dinucleotide + 5-Oxopentanoate <=> Glutarate + 2 H+ + Nicotinamide adenine dinucleotide - reduced  (cytosol)
   Genes: k141_34_4 or k141_81_16
   Rhea 12064, 12065; KEGG R02401; MetaNetX MNXR102248

3. Glutaryl-CoA synthetase (GLCOAS), EC 6.2.1.6
   ATP + Coenzyme A + Glutarate => ADP + Glutaryl-CoA mitochondria + Phosphate  (cytosol)
   Genes: k141_190_158
   Rhea 14169, 14170; KEGG R02402; MetaNetX MNXR100212

4. Glutaryl CoAdihydrolipoamide S succinyltransferase (GLCOASYNT), EC 2.3.1.61
   S-Glutaryldihydrolipoamide + Coenzyme A <=> Dihydrolipoamide + Glutaryl-CoA mitochondria  (cytosol)
   Genes: k141_190_160 or k141_190_161
   MetaNetX MNXR100213

5. Glutaryl-CoA dehydrogenase (citosol) (GLUTCOADHc), EC 1.3.8.6, 1.3.99.7
   Flavin adenine dinucleotide oxidized + Glutaryl-CoA mitochondria + H+ => Crotonoyl-CoA + CO2 + Flavin adenine dinucleotide reduced  (cytosol)
   Genes: k141_197_80
   Rhea 13389, 13390; KEGG R02487; MetaNetX MNXR100293

6. Glutarate hydroxylase (GLUTARH)
   2-Oxoglutarate + Glutarate + O2 => (S)-2-Hydroxyglutarate + CO2 + Succinate  (cytosol)
   Genes: k141_34_2

7. Lysine racemase (LYSRC), EC 5.1.1.5, 5.1.1.9
   L-Lysine <=> D-Lysine  (cytosol)
   Genes: k141_41_20
   Rhea 22864, 22865; KEGG R00460; MetaNetX MNXR101263

8. D Amino acid dehydrogenase (DLYSAD)
   Flavin adenine dinucleotide oxidized + H2O + D-Lysine => 6-Amino-2-oxohexanoate + Flavin adenine dinucleotide reduced + Ammonium  (cytosol)
   Genes: k141_30_21

9. D Lysine2 oxoglutarate aminotransferase (DLYSOXGAT)
   2-Oxoglutarate + D-Lysine <=> 6-Amino-2-oxohexanoate + D-Glutamate  (cytosol)
   Genes: k141_41_19
   Rhea 30875, 30876; MetaNetX MNXR97506

10. D Lysinepyruvate aminotransferase (DLYSPYRAT)
   D-Lysine + Pyruvate <=> 6-Amino-2-oxohexanoate + D-Alanine  (cytosol)
   Genes: k141_41_19
   MetaNetX MNXR97507

11. 2 Oxoadipatelipoamde 2 oxidoreductase decarboxylating and acceptor succinylating (OXOADLR), EC 1.2.4.2
   2 Oxoadipate + H+ + Lipoamide => S-Glutaryldihydrolipoamide + CO2  (cytosol)
   Genes: k141_190_160
   MetaNetX MNXR102246

Genes: k141_34_5, k141_30_21, k141_41_19, k141_190_158, k141_190_160, k141_190_161, k141_34_2, k141_197_80, k141_41_20, k141_34_4, k141_81_16